One subsystem of A_muciniphila_BAA835 (cumbof/muODE), a genome-scale metabolic model of an organism or community that the file does not name: 4 reactions and 4 genes.

1. ATP phosphohydrolase (protein-secreting), EC 7.1.2.2
   H2O + ATP -> Phosphate + H+ + ADP  (cytosol)
   Genes: NC_010655_1_511
   KEGG R00086; MetaNetX MNXR96131

2. UTP:ammonia ligase(ADP-forming), EC 6.3.4.2
   NH3 + ATP + UTP -> Phosphate + 2 H+ + ADP + CTP  (cytosol)
   Genes: NC_010655_1_171
   KEGG R00571; MetaNetX MNXR96944

3. UTP:L-glutamine amido-ligase (ADP-forming), EC 6.3.4.2
   H2O + ATP + L-Glutamine + UTP -> Phosphate + 2 H+ + ADP + L-Glutamate + CTP  (cytosol)
   Genes: NC_010655_1_171
   KEGG R00573; MetaNetX MNXR96945

4. dCDP nucleotidohydrolase, EC 3.6.1.9, 3.6.1.12, 3.6.1.65
   H2O + dCDP -> Phosphate + 2 H+ + dCMP  (cytosol)
   Genes: NC_010655_1_576 or NC_010655_1_591
   KEGG R01667; MetaNetX MNXR101930

Subsystem: UTP and CTP dephosphorylation I